39488.0 (lanl/friendlyNets): Vitamin B6 metabolism
Organism: Anaerobutyricum hallii
7 reactions and 7 genes.
The model file names no subsystems; reactions are grouped by the subsystem or pathway that their identifiers have in BiGG, VMH, KEGG or MetaCyc, so a group may be only a fragment of its pathway.

- 4-(Phosphonooxy)-threonine + H2O -> 4-Hydroxy-L-threonine + Phosphate in the cytosol. O-Phospho-4-hydroxy-L-threonine phospho-lyase (adding water) (EC 4.2.3.1), encoded by QUF79512.1.
- Pyridoxol + ATP -> Pyridoxine phosphate + ADP + H+ in the cytosol. ATP:pyridoxine 5'-phosphotransferase (EC 2.7.1.-, 2.7.1.35), encoded by QUF81007.1.
- PM + ATP -> Pyridoxamine phosphate + ADP + H+ in the cytosol. ATP:pyridoxal 5'-phosphotransferase (EC 2.7.1.35), encoded by QUF81007.1.
- L-Glutamine + Glyceraldehyde3-phosphate + D-Ribulose5-phosphate -> 3 H2O + Phosphate + Pyridoxal phosphate + L-Glutamate + H+ in the cytosol. Pyridoxal 5-phosphate synthase, encoded by QUF79800.1 or QUF79801.1.
- Pyridoxal phosphate + H2O -> Pyridoxal + Phosphate in the cytosol. pyridoxal-5'-phosphate phosphohydrolase (EC 3.1.3.74), encoded by QUF81331.1 or QUF80211.1.
- ATP + Pyridoxal -> ADP + Pyridoxal phosphate + H+ in the cytosol. ATP:pyridoxal 5'-phosphotransferase (EC 2.7.1.35), encoded by QUF81007.1.
- 2-Oxoglutarate + 4-(Phosphonooxy)-threonine <-> 2-Oxo-3-hydroxy-4-phosphobutanoate + L-Glutamate in the cytosol. O-Phospho-4-hydroxy-L-threonine:2-oxoglutarate aminotransferase (EC 2.6.1.52), encoded by QUF80182.1.